# Non-homologous end-joining - Rhodopseudomonas palustris HaA2
KEGG pathway rpb03450
Organism: Rhodopseudomonas palustris HaA2 (Prokaryotes > Bacteria > Alphaproteobacteria > Rhodopseudomonas)
Derived from the reference map by orthology, which does not show that the pathway is active here.
Class: Genetic Information Processing > Replication and repair

Nonhomologous end joining (NHEJ) eliminates DNA double-strand breaks (DSBs) by direct ligation. NHEJ involves binding of the KU heterodimer to double-stranded DNA ends, recruitment of DNA-PKcs (MRX complex in yeast), processing of ends, and recruitment of the DNA ligase IV (LIG4)-XRCC4 complex, which brings about ligation. A recent study shows that bacteria accomplish NHEJ using just two proteins (Ku and DNA ligase), whereas eukaryotes require many factors. NHEJ repairs DSBs at all stages of the cell cycle, bringing about the ligation of two DNA DSBs without the need for sequence homology, and so is error-prone.

## Genes
- RPB_0698: Ku-like protein [K10979]
- RPB_1875: Ku-like protein [K10979]
- RPB_1876: ATP dependent DNA ligase, central [K01971; EC 6.5.1.1]
